One subsystem of Lactobacillus casei DSM 20011 = JCM 1134 (Tjmoutinho/Lactobacillus), a genome-scale metabolic model of Lacticaseibacillus casei DSM 20011 = JCM 1134 = ATCC 393: 13 reactions and 5 genes.
The model file names no subsystems; reactions are grouped by the subsystem or pathway that their identifiers have in BiGG, VMH, KEGG or MetaCyc, so a group may be only a fragment of its pathway.

1. 2-methylpropanoyl-CoA:enzyme N6-(dihydrolipoyl)lysine S-(2-methylpropanoyl)transferase, EC 2.3.1.168
   Dihydrolipoamide + Isobutyryl-CoA <-> CoA + S-(2-Methylpropionyl)-dihydrolipoamide  (cytosol)
   Genes: 1423732_._4_._peg_._70

2. rxn07431, EC 1.2.4.4
   Lipoamide + 2-Methyl-1-hydroxypropyl-TPP <-> TPP + S-(2-Methylpropionyl)-dihydrolipoamide  (cytosol)
   Genes: 1423732_._4_._peg_._68 and 1423732_._4_._peg_._69

3. rxn07434, EC 1.2.4.4
   TPP + H+ + 3MOP -> CO2 + 2-Methyl-1-hydroxybutyl-TPP  (cytosol)
   Genes: 1423732_._4_._peg_._68 and 1423732_._4_._peg_._69

4. rxn07435, EC 1.2.4.4
   Lipoamide + 2-Methyl-1-hydroxybutyl-TPP <-> TPP + S-(2-Methylbutanoyl)-dihydrolipoamide-E  (cytosol)
   Genes: 1423732_._4_._peg_._68 and 1423732_._4_._peg_._69

5. rxn07433, EC 1.2.4.4
   Lipoamide + 3-Methyl-1-hydroxybutyl-TPP <-> TPP + S-(3-Methylbutanoyl)-dihydrolipoamide-E  (cytosol)
   Genes: 1423732_._4_._peg_._68 and 1423732_._4_._peg_._69

6. rxn07430, EC 1.2.4.4
   TPP + H+ + 3-Methyl-2-oxobutanoate -> CO2 + 2-Methyl-1-hydroxypropyl-TPP  (cytosol)
   Genes: 1423732_._4_._peg_._68 and 1423732_._4_._peg_._69

7. rxn07432, EC 1.2.4.4
   TPP + H+ + 4MOP -> CO2 + 3-Methyl-1-hydroxybutyl-TPP  (cytosol)
   Genes: 1423732_._4_._peg_._68 and 1423732_._4_._peg_._69

8. 3-methylbutanoyl-CoA:enzyme N6-(dihydrolipoyl)lysine S-(3-methylbutanoyl)transferase, EC 2.3.1.168
   Dihydrolipoamide + Isovaleryl-CoA <-> CoA + S-(3-Methylbutanoyl)-dihydrolipoamide-E  (cytosol)
   Genes: 1423732_._4_._peg_._70

9. (S)-2-methylbutanoyl-CoA:enzyme N6-(dihydrolipoyl)lysine S-(2-methylbutanoyl)transferase, EC 2.3.1.168
   Dihydrolipoamide + 2-Methylbutyryl-CoA <-> CoA + S-(2-Methylbutanoyl)-dihydrolipoamide-E  (cytosol)
   Genes: 1423732_._4_._peg_._70

10. L-Isoleucine:2-oxoglutarate aminotransferase, EC 2.6.1.42
   2-Oxoglutarate + L-Isoleucine <-> L-Glutamate + 3MOP  (cytosol)
   Genes: 1423732_._4_._peg_._1589

11. L-Valine:2-oxoglutarate aminotransferase, EC 2.6.1.42, 2.6.1.6
   2-Oxoglutarate + L-Valine <-> L-Glutamate + 3-Methyl-2-oxobutanoate  (cytosol)
   Genes: 1423732_._4_._peg_._1589

12. L-Leucine:2-oxoglutarate aminotransferase, EC 2.6.1.42, 2.6.1.6, 2.6.1.67
   2-Oxoglutarate + L-Leucine <-> L-Glutamate + 4MOP  (cytosol)
   Genes: 1423732_._4_._peg_._1589

13. acetyl-CoA:propanoyl-CoA 2-C-acetyltransferase, EC 2.3.1.16, 2.3.1.9
   Acetyl-CoA + Propionyl-CoA <-> CoA + 2-Methylacetoacetyl-CoA  (cytosol)
   Genes: 1423732_._4_._peg_._2282

Subsystem: Valine, leucine and isoleucine degradation